Valine, leucine, and isoleucine metabolism in Helicobacter pylori HP260ASii
Subsystem of AGORA2 Helicobacter pylori HP260ASii, a genome-scale metabolic model of Helicobacter pylori HP260ASii, version 2.01. It holds 15 reactions and 8 genes.
Reactions are grouped by the subsystem they have in other AGORA2 strains.

1. (S)-2-Aceto-2-hydroxybutanoate isomerase, EC 1.1.1.86, 5.4.99.3
   (S)-2-Aceto-2-hydroxybutanoate <-> (R)-3-Hydroxy-3-methyl-2-oxopentanoate  (cytoplasm)
   Genes: WP_001207752.1 or HMPREF1450_RS08595 or HMPREF1450_RS08595 or WP_001207752.1
   MetaNetX MNXR76597

2. (R)-2,3-Dihydroxy-3-methylpentanoate:NADP+ oxidoreductase, EC 1.1.1.86
   (R)-2,3-Dihydroxy-3-methylpentanoate + NADP+ <-> (R)-3-Hydroxy-3-methyl-2-oxopentanoate + H+ + NADPH  (cytoplasm)
   Genes: HMPREF1450_RS08595 or WP_001207752.1 or HMPREF1450_RS08595 or WP_001207752.1
   MetaNetX MNXR83171

3. acetolactate synthase, EC 2.2.1.6
   H+ + 2 Pyruvate -> (S)-2-Acetolactate + CO2  (cytoplasm)
   Genes: WP_001232619.1
   MetaNetX MNXR68259

4. (S)-2-Acetolactate isomerase, EC 5.4.99.3, 1.1.1.86
   (S)-2-Acetolactate <-> 2-Oxo-3-hydroxyisovalerate  (cytoplasm)
   Genes: 1159078.3.601.peg
   MetaNetX MNXR74397

5. ketol-acid reductoisomerase (2,3-dihydroxy-3-methylbutanoate), EC 1.1.1.86
   (R)-2,3-Dihydroxy-3-methylbutanoate + NADP+ <-> 2-Oxo-3-hydroxyisovalerate + H+ + NADPH  (cytoplasm)
   Genes: 1159078.3.601.peg
   MetaNetX MNXR74267

6. ketol-acid reductoisomerase (2,3-dihydroxy-3-methylbutanoate), EC 1.1.1.86
   (R)-2,3-Dihydroxy-3-methylbutanoate + NADP+ <-> (S)-2-Acetolactate + H+ + NADPH  (cytoplasm)
   Genes: 1159078.3.601.peg
   MetaNetX MNXR69294

7. pyruvatethiamin diphosphate acetaldehydetransferase, EC 2.2.1.6
   H+ + Pyruvate + Thiamine diphosphate -> CO2 + Hydroxy ethyl Thiamin diphosphate  (cytoplasm)
   Genes: WP_001232619.1
   MetaNetX MNXR73600

8. Isoleucine Transaminase, EC 2.6.1.42
   2-Oxoglutarate + L-isoleucine <-> 3-methyl-2-oxopentanoate + L-glutamate  (cytoplasm)
   Genes: 1159078.3.1106_18.peg
   Rhea 24804; KEGG R02199; MetaNetX MNXR96228

9. 2-oxoisovalerate dehydrogenase (acylating; 3-methyl-2-oxopentanoate), EC 1.2.1.25
   3-methyl-2-oxopentanoate + CoA + NAD+ -> 2-methylbutanoyl-CoA(4-) + CO2 + NADH  (cytoplasm)
   MetaNetX MNXR79602

10. Leucine Transaminase, EC 2.6.1.42, 2.6.1.6, 2.6.1.67
   2-Oxoglutarate + L-leucine <-> 4-methyl-2-oxopentanoate + L-glutamate  (cytoplasm)
   Genes: 1159078.3.1106_18.peg
   Rhea 18324; KEGG R01090; MetaNetX MNXR96229

11. 2-oxoisovalerate dehydrogenase (acylating; 4-methyl-2-oxopentaoate), EC 1.2.1.25
   4-methyl-2-oxopentanoate + CoA + NAD+ <-> CO2 + Isovaleryl-CoA + NADH  (cytoplasm)
   MetaNetX MNXR3955

12. Valine Transaminase, EC 2.6.1.42, 2.6.1.6
   2-Oxoglutarate + L-valine <-> 3-methyl-2-oxobutanoate + L-glutamate  (cytoplasm)
   Genes: 1159078.3.1106_18.peg
   KEGG R01214; MetaNetX MNXR96230

13. ketol-acid reductoisomerase (2-Acetolactate), EC 1.1.1.86
   (S)-2-Aceto-2-hydroxybutanoate + H+ + NADPH <-> (R)-2,3-Dihydroxy-3-methylpentanoate + NADP+  (cytoplasm)
   Genes: 1159078.3.601.peg

14. 2-Methylacetyl-CoA thiolase, EC 2.3.1.16
   2-methylacetoacetyl-CoA(4-) + CoA -> Acetyl-CoA + Propanoyl-CoA  (cytoplasm)
   Genes: HMPREF1450_RS03245
   MetaNetX MNXR342

15. 3-oxoacid CoA-transferase (Succinyl-CoA: acetoacetate), EC 2.8.3.5
   Acetoacetate + Succinyl-CoA <-> Acetoacetyl-CoA + Succinate  (cytoplasm)
   Genes: HMPREF1450_RS03255 or HMPREF1450_RS03250
   MetaNetX MNXR3946